One subsystem of Path2Models BMID000000140354, a genome-scale metabolic model of Streptomyces cattleya (strain ATCC 35852 / DSM 46488 / JCM 4925 / NBRC 14057 / NRRL 8057): 21 reactions and 62 genes.
The model assigns no subsystems; reactions are grouped by the KEGG pathway of their KEGG reaction, so a group may be only a fragment of its pathway. Arrows are two-way because the pipeline did not curate directions.

- H2O + crotonoyl-CoA(4-) <=> (S)-3-hydroxybutanoyl-CoA(4-) in the intracellular. (S)-3-Hydroxybutanoyl-CoA hydro-lyase (EC 4.2.1.-, 4.2.1.116, 4.2.1.17, 4.2.1.55), encoded by SCAT_0754 or SCAT_4918 or SCAT_5103 or SCAT_5450 or SCAT_5619 or SCAT_5626 or SCAT_p0756 or MetaCyc_GJCM_6350_MONOMER or MetaCyc_GJCM_755_MONOMER or MetaCyc_GJCM_911_MONOMER or MetaCyc_GJCM_1029_MONOMER or MetaCyc_GJCM_2367_MONOMER or MetaCyc_GJCM_2380_MONOMER or MetaCyc_GJCM_4034_MONOMER or MetaCyc_GJCM_4301_MONOMER or MetaCyc_GJCM_4957_MONOMER or MetaCyc_GJCM_4968_MONOMER or MetaCyc_GJCM_5499_MONOMER or MetaCyc_GJCM_5668_MONOMER or MetaCyc_GJCM_5675_MONOMER.
- H(+) + NADH(2-) + acetoacetyl-CoA(4-) <=> (S)-3-hydroxybutanoyl-CoA(4-) + NAD(+) in the intracellular. (S)-3-Hydroxybutanoyl-CoA:NAD+ oxidoreductase (EC 1.1.1.157, 1.1.1.211, 1.1.1.35), encoded by SCAT_5103 or SCAT_3064 or SCAT_4202 or SCAT_4861 or SCAT_5213 or SCAT_p0310 or SCAT_p1329.
- CoA + 2-oxoadipate(2-) + NAD(+) <=> NADH(2-) + CO(2) + glutaryl-CoA(5-) in the intracellular. 2-oxoadipate dehydrogenase complex (EC 1.2.1.52, 1.2.4.2, 1.8.1.4, 2.3.1.61), encoded by SCAT_4124.
- CO(2) + crotonoyl-CoA(4-) + a reduced electron-transfer flavoprotein <=> Electron-transferring flavoprotein + glutaryl-CoA(5-) in the intracellular. Glutaryl-CoA:(acceptor) 2,3-oxidoreductase (decarboxylating) (EC 1.3.8.6, 1.3.99.7), encoded by SCAT_0940 or SCAT_p0754.
- dioxygen + L-tryptophan zwitterion <=> CO(2) + H2O + indole-3-acetamide in the intracellular. L-tryptophan:oxygen 2-oxidoreductase (decarboxylating) (EC 1.13.12.3), encoded by SCAT_5364.
- H2O + indole-3-acetamide <=> NH4(+) + indole-3-acetate in the intracellular. Indole-3-acetamide amidohydrolase (EC 3.5.1.4), encoded by SCAT_0168 or SCAT_3582 or SCAT_5475 or SCAT_p0342 or SCAT_p0527 or MetaCyc_GJCM_6148_MONOMER or MetaCyc_GJCM_6398_MONOMER or MetaCyc_GJCM_168_MONOMER or MetaCyc_GJCM_2680_MONOMER or MetaCyc_GJCM_3614_MONOMER or MetaCyc_GJCM_5031_MONOMER or MetaCyc_GJCM_5524_MONOMER.
- H2O + 5-hydroxykynurenamine + dioxygen <=> NH4(+) + H2O + hydrogen peroxide + quinoline-4,6-diol in the intracellular. 5-Hydroxykynurenamine:oxygen oxidoreductase(deaminating)(flavin-containing) (EC 1.4.3.4), encoded by SCAT_p0886 or SCAT_p1120.
- dioxygen + 3-Hydroxykynurenamine <=> NH4(+) + hydrogen peroxide + quinoline-4,8-diol in the intracellular. 3-Hydroxykynurenamine:oxygen oxidoreductase(deaminating)(flavin-containing) (EC 1.4.3.4), encoded by SCAT_p0886 or SCAT_p1120.
- H(+) + H2O + serotonin + dioxygen <=> H(+) + (5-hydroxyindol-3-yl)acetaldehyde + NH4(+) + hydrogen peroxide in the intracellular. 5-Hydroxytryptamine:oxygen oxidoreductase(deaminating)(flavin-containing) (EC 1.4.3.21, 1.4.3.22, 1.4.3.4), encoded by SCAT_p0886 or SCAT_p1120 or MetaCyc_GJCM_6756_MONOMER.
- H(+) + H2O + dioxygen + tryptaminium <=> H(+) + NH4(+) + hydrogen peroxide + indole-3-acetaldehyde in the intracellular. Tryptamine:oxygen oxidoreductase(deaminating) (EC 1.4.3.21, 1.4.3.22, 1.4.3.4), encoded by SCAT_p0886 or SCAT_p1120 or MetaCyc_GJCM_6756_MONOMER.
- CoA + acetoacetyl-CoA(4-) <=> 2 acetyl-CoA(4-) in the intracellular. Acetyl-CoA:acetyl-CoA C-acetyltransferase (EC 2.3.1.16, 2.3.1.9), encoded by SCAT_0751 or SCAT_1443 or SCAT_2098 or SCAT_3467 or SCAT_4217 or SCAT_5102 or SCAT_5622 or SCAT_p1291.
- 2 H(+) + 2 hydrogen peroxide + 2 superoxide + Cinnavalininate <=> 2 3-hydroxyanthranilate + 4 dioxygen in the intracellular. R02670 (EC 1.11.1.21, 1.11.1.6), encoded by SCAT_0269 or SCAT_4071 or SCAT_4771 or SCAT_p0426.
- H2O + 3-hydroxy-L-kynurenine zwitterion <=> H(+) + L-alanine zwitterion + 3-hydroxyanthranilate in the intracellular. 3-Hydroxy-L-kynurenine hydrolase (EC 3.7.1.3), encoded by SCAT_3326 or MetaCyc_GJCM_3349_MONOMER.
- H(+) + cis,cis-2-amino-3-(3-oxoprop-1-enyl)but-2-enedioate <=> 3-hydroxyanthranilate + dioxygen in the intracellular. 3-Hydroxyanthranilate:oxygen 3,4-oxidoreductase (decyclizing) (EC 1.13.11.6), no gene assigned.
- H2O + an oxidized flavoprotein + 6-hydroxymelatonin <=> melatonin + a reduced flavoprotein + dioxygen in the intracellular. substrate,reduced-flaboprotein:oxygen oxidoreductase (RH-hydroxylating or -epoxidizing) (EC 1.14.14.1), encoded by SCAT_4838.
- H(+) + melatonin + S-adenosyl-L-homocysteine <=> S-adenosyl-L-methionine + N-acetylserotonin in the intracellular. S-Adenosyl-L-homocysteine:N-acetylserotonin O-methyltransferase (EC 2.1.1.4), encoded by MetaCyc_GJCM_2687_MONOMER.
- dioxygen + L-tryptophan zwitterion <=> N-formyl-L-kynurenine zwitterion in the intracellular. L-tryptophan:oxygen 2,3-oxidoreductase (decyclizing) (EC 1.13.11.11, 1.13.11.52), encoded by SCAT_3325.
- H(+) + N-formylanthranilate + L-alanine zwitterion <=> N-formyl-L-kynurenine zwitterion + H2O in the intracellular. Formylkynurenine hydrolase (EC 3.7.1.3), encoded by SCAT_3326.
- H2O + NADP(+) + 3-hydroxy-L-kynurenine zwitterion <=> H(+) + L-kynurenine zwitterion + dioxygen + NADPH in the intracellular. L-Kynurenine,NADPH:oxygen oxidoreductase (3-hydroxylating) (EC 1.14.13.9), no gene assigned.
- H2O + L-kynurenine zwitterion <=> H(+) + anthranilate + L-alanine zwitterion in the intracellular. L-Kynurenine hydrolase (EC 3.7.1.3), encoded by SCAT_3326 or MetaCyc_GJCM_3349_MONOMER.
- H2O + quinolinate(2-) <=> cis,cis-2-amino-3-(3-oxoprop-1-enyl)but-2-enedioate in the intracellular. R04293, no gene assigned.

Subsystem: Tryptophan metabolism